BTH_with_gprs.xml~ (wbryant/incognito): Exchange/demand reaction
Organism: Bacteroides thetaiotaomicron VPI-5482
228 reactions.
The model file names no subsystems; reactions are grouped by the subsystem or pathway that their identifiers have in BiGG, VMH, KEGG or MetaCyc, so a group may be only a fragment of its pathway.

Boundary reactions, cytoplasm, leaves the system: 4-Hydroxy-benzyl alcohol; 5'-deoxyribose; S-Adenosyl-4-methylthio-2-oxobutanoate.
Boundary reactions, extracellular, both ways: 1,2-Ethanediol; (S)-Propane-1,2-diol; 2-o-methylfucose (rare sugar in rhamnogalacturonan II); 2-O-methylxylose (rare sugar in rhamnogalacturonan II); 3-deoxy-d-lyxo-heptulosaric acid (rare sugar in rhamnogalacturonan II); 4-Aminobutanoate; 3alpha,12alpha-Dihydroxy-7-oxo-5beta-cholanate; protein-linked serine or threonine residue (O-glycosylation site); T antigen (core 1); Tn antigen; Acetate; Aceric acid (3-C-carboxy-5-deoxy-l-xylose) (rare sugar in rhamnogalacturonan II); N-Acetyl-D-galactosamine; Dimer GalNAc-GlcA; Dimer GalNAc-IdoA; Dimer GalNAc-IdoA2S; N-Acetyl-D-glucosamine; N-Acetylneuraminate; Adenosine; Adenosylcobalamin; D-Alanine; L-Alanine; D-Alanyl-D-alanine; L-alanyl-L-aspartate; L-alanyl-L-glutamine; L-alanyl-L-glutamate; L-alanylglycine; L-alanyl-L-histidine; L-alanyl-L-leucine; L-alanyl-L-threonine; amylose (n=300 repeat units, alpha-1,4-glc); D-Apiose (rare sugar in rhamnogalacturonan II); L-Arabinose; Arabinan, polymer of 1,5-a-L-linked arabinofuranose units substituted by 1,3 or 1,2 linked branches, MW ~ 15000 Da (REF: www.megazyme.com). Contains Arabinose: Galactose: Rhamnose: Galacturonic acid = 97: 0.4: 0.1: 2.1. -> 97 arab-L, 1 gal, 1 rmn, 2 galur; Larch arabinogalactan, gal/ara 6:1, small amount of glcur, MW ~ 116000; Arabinotriose; L-Arginine; L-Asparagine; L-Aspartate; Biotin; Calcium; Cob(I)alamin; Cadmium; Cys-Gly; N,N'-diacetylchitobiose; Citrate; Chloride; CO2; Co2+; Core 2; Core 3; Core 4; Core 5; Core 6; Core 7; Core 8; chondroitin sulfate A (GalNAc4S-GlcA) proteoglycan; Dimer GalNAc4S-GlcA; Not degradable product CSABCPASE_A/B, Gal4S-Gal-Xyl-L-Ser-protein; chondroitin sulfate B / dermatan sulfate (IdoA2S-GalNAc4S) proteoglycan; Dimer GalNAc4S-IdoA2S; chondroitin sulfate C (GalNAc6S-GlcA) proteoglycan; Dimer GalNAc6S-GlcA; Not degradable product CSABCPASE_C, Gal6S-Gal-Xyl-L-Ser-protein; crotonobetaine; Cu2+; L-Cysteine; Cytidine; Deoxyadenosine; Deoxycytidine; Dextran 40, 1,6-alpha-D-Glucan; Deoxyguanosine; Deoxyinosine; disialyl-T antigen; Deoxyuridine; Ethanol; F1alpha; Fe2+; Fe3+; Folate; Formate; D-Fructose; L-Fucose; Fumarate; D-Galactose; D-Galactosamine; D-Galacturonate; D-Glucosamine; Glucosamine 2,6-sulfate; glycocholate; D-Glucuronate; L-Glutamine; L-Glutamate; Glycine; Glycyl-L-asparagine; Glycyl-L-aspartate; Glycine betaine; Glycyl-L-glutamine; Glycyl-L-glutamate; Glycylleucine; Glycyl-L-methionine; Glycylphenylalanine; Glycylproline; Glycyl-L-tyrosine; GlcNAc-alpha-1,4-Core 1; GlcNAc-alpha-1,4-Core 2; Guanosine; proton; H2; H2O; Hydrogen sulfide; hyaluronan; hyaluronan degradation product 1; hyaluronan biosynthesis, precursor 1; Hg2+; L-Histidine; Homogalacturonan, 100 galacturonate residues. Assumed to be methylated/ acetylated in every 5th residue. Citrus HG consists of 72-100 galacturonate residues and has a methylesterification degree of 22,9% (PMID: 11278866).; heparan sulfate proteoglycan; Product 1 HEPARL1_e, IdoA-GlcN2,6diS-GlcA-GlcN2,3,6triS; Product AS3TASE_HS2, GlcN2S-IdoA-GlcNAc-GlcA-Gal-Gal-Xyl-L-Ser (protein); Product GAM2STASE_HS3, GlcN-IdoA-GlcNAc-GlcA-Gal-Gal-Xyl-L-Ser (protein); Product GLCNACASE_HS2, GlcA-GlcNAc-IdoA-Gal-Gal-Xyl-L-Ser (protein); Product GLCAASE_HS, GlcNAc-IdoA-Gal-Gal-Xyl-L-Ser (protein); Product GLCNACASE_HS3, IdoA-Gal-Gal-Xyl-L-Ser (protein); Product IDOURASE_HS3, Gal-Gal-Xyl-L-Ser (protein); Product 2 HEPARL1_e, IdoA2S-GlcN2,6diS-IdoA2S-GlcNAc3S-GlcA-Gal-Gal-Xyl-L-Ser (protein); Product IDOURASE_HS1, GlcN2,6diS-GlcA-GlcN2,3,6triS; Product AS6TASE_HS1, GlcN2S-GlcA-GlcN2,3diS; Product AS3TASE_HS1, GlcN2S-GlcA-GlcN2S; Product GAM2STASE_HS2, GlcN-GlcA-GlcN; Product IS2TASE_HS1, IdoA-GlcN2,6diS-IdoA-GlcNAc3S-GlcA-Gal-Gal-Xyl-L-Ser (protein); Product IDOURASE_HS2, GlcN2,6diS-IdoA-GlcNAc3S-GlcA-Gal-Gal-Xyl-L-Ser (protein); Product AS6TASE_HS2, GlcN2S-IdoA-GlcNAc3S-GlcA-Gal-Gal-Xyl-L-Ser (protein); Undegradable product GALASE_HS, Xyl-L-Ser (protein); L-Iduronate; L-Isoleucine; Inosine; Chicory inulin, 30 monosaccharide units (29 fru, 1 glc) on average; Isobutyrate, 2-Methylpropanoate; Isocaproate; Isovalerate, 3-Methylbutanoate; potassium; 3-Deoxy-D-manno-2-octulosonate; Kestose (2 fru, 1 glc inulin-type fructo-oligosaccharide); Kestopentaose (4 fru, 1 glc inulin-type fructo-oligosaccharide); Kestotetraose (3 fru, 1 glc inulin-type fructo-oligosaccharide); D-Lactate; L-Lactate; Lactose; L-Leucine.
Boundary reactions, extracellular, both ways: Levan, 1000 fructose units; Levanbiose; Levantriose; Levantetraose; Laminaribiose; laminarin (n=30 repeat units, beta -1,3 glc); L-Lysine; Maltose; Maltohexaose; Maltotriose; D-Mannose; mannotriose (beta-1,4); Melibiose; Methanol; L-Methionine; L-methionyl-L-alanine; magnesium; Mn2+; Menaquinone 7; Menaquinone 8; Sodium; Nicotinate; Ammonium; NMN; Nitrite; O2; Ornithine; Phenylacetic acid; Lead; pectins; Pectic galactan (potato), gal: arab-L: rmn: galur = 78: 9: 4: 9 (www.megazyme.com). Assumed to consist of 100 sugars per macromolecule (I could not find information).; L-Phenylalanine; Protoheme; hydrogenphosphate; (R)-Pantothenate; Propionate (n-C3:0); L-Proline; Putrescine; pullulan (n=1200 repeat units, alpha-1,4 and alph-1,6 bounds); Pyridoxine; pyruvate; Raffinose; Potato rhamnogalacturonan I, MW assumed ~200000, 62 galur, 20 rmn, 12 gal, 3 arab-L, 1 xyl-D (www.megazyme.com, PMID: 16661590); Wine rhamnogalacturonan II, MW ~ 5-10 kDa, 37% galur, 16% rmn, 3% fuc-L, 11% arab-L, 6% gal, 5% glcur, 4% 2omfuc, 3% 2omxyl, 6% apio-D, 2% acerA, 4% kdo, 3% 3ddlhept, 53 sugars in total (http://www.ccrc.uga.edu/~mao/rg2/intro.htm, doi:10.1155/2011/964521); D-Ribose; Riboflavin; L-Rhamnose; sialyl-T antigen; sialyl-Tn antigen; L-Serine; Sulfate; Spermidine; starch n=1200 repeat units (300 repeat units amylose, 900 repeat units amylopectin, corresponds to potatoe starch); starch, structure 1 (1,6-{7[1,4-Glc], 4[1,4-Glc]}); starch, structure 2 (1,6-{2[1,4-Glc], [1,4-Glc]}); Stachyose; Succinate; Sucrose; Taurine; taurocholic acid; Thiamin; L-Threonine; Thymidine; Trehalose; L-Tryptophan; L-Tyrosine; Uracil; Urea; Uridine; L-Valine; Xanthine; D-Xylose; Zinc.
Boundary reactions, cytoplasm, both ways: Choline sulfate; Sulfur.